One subsystem of AGORA2 Streptococcus salivarius PS4, a genome-scale metabolic model of Streptococcus salivarius PS4, version 2.01: 13 reactions and 14 genes.

reaction | equation | compartment | EC | gene rule | PMID
L-arabinitol:NADP oxidoreductase | L-arabinitol + NADP+ ⇌ L-arabinose + H+ + NADPH | cytosol | 1.1.1.21 | PS4_RS02420 | -
L-arabinose isomerase | L-arabinose ⇌ L-Ribulose | cytosol | 5.3.1.4 | PS4_RS02265 or WP_002887985.1 | -
2-dehydro-3-deoxygluconokinase | 2-Dehydro-3-deoxy-D-gluconate + ATP → 2-Dehydro-3-deoxy-D-gluconate 6-phosphate + ADP + H+ | cytosol | 2.7.1.178, 2.7.1.45 | PS4_RS02085 | -
D ribose aldose ketose isomerase | D-ribose ⇌ D-ribulose | cytosol | - | PS4_RS04920 | -
GDP-L-galactose phosphorylase | phosphate + GDP-L-galactose ⇌ D-galactopyranose 1-phosphate + GDP + H+ | cytosol | - | WP_004183979.1 | -
D-Galactono-1,4-lactone hydroxyacylhydrolase | gamma-D-Galactonolactone + H2O ⇌ D-Galactonate + H+ | cytosol | - | WP_002887360.1 | -
ATP:D-galacturonate 1-phosphotransferase | ATP + D-Galacturonate ⇌ ADP + D-Galacturonate 1-phosphate | cytosol | - | WP_002888889.1 | -
glucuronate isomerase (D-glucuronate) | D-glucuronate ⇌ D-Fructuronate | cytosol | 5.3.1.12 | WP_002888926.1 | -
glucuronate isomerase (D-galacturonate) | D-Galacturonate ⇌ D-Tagaturonate | cytosol | 5.3.1.12 | WP_002888926.1 | -
ATP:D-ribulose-5-phosphate 1-phosphotransferase | ATP + D-ribulose 5-phosphate(2-) ⇌ ADP + H+ + D-Ribulose 1,5-bisphosphate | cytosol | 2.7.1.19 | PS4_RS05970 | -
L-ribulose-5-phosphate 3-epimerase | L-Ribulose 5-phosphate ⇌ L-Xylulose 5-phosphate | cytosol | 5.1.3.22, 5.-.-.- | 1157946.4.1670_38.peg | -
UDP galactose:undecaprenyl-phosphate galactose phosphotransferase | Undecaprenyl phosphate + UDP-D-galactose(2-) ⇌ alpha-D-Galactosyl-diphosphoundecaprenol + UMP | cytosol | - | PS4_RS05235 | -
xylose isomerase | aldehydo-D-xylose ⇌ D-xylulose | cytosol | 5.3.1.5 | WP_004183808.1 or PS4_RS04100 | -

Genes: PS4_RS02420, PS4_RS02265, WP_002887985.1, PS4_RS02085, PS4_RS04920, WP_004183979.1, WP_002887360.1, WP_002888889.1, WP_002888926.1, PS4_RS05970, 1157946.4.1670_38.peg, PS4_RS05235, WP_004183808.1, PS4_RS04100

Subsystem: Pentose and glucuronate interconversions